# Metabolic pathways - Halomonas qinghailakensis (part 2 of 5)
KEGG pathway hqn01100
Organism: Halomonas qinghailakensis (Prokaryotes > Bacteria > other Gammaproteobacteria > Halomonas)
The steps and any description are KEGG's general ones. This genome's genes are matched to them by orthology.
Only part of this genome's gene assignments is listed here.

[UDP-MurNAc biosynthesis, Fru-6P => UDP-MurNAc (module M00995, complete in this genome)]
Step 6: UDP-N-acetyl-3-(1-carboxyvinyl)-D-glucosamine <=> UDP-N-acetylmuramate. UDP-N-acetylmuramate + NAD+ <=> UDP-N-acetyl-3-(1-carboxyvinyl)-D-glucosamine + NADH + H+ (R03191, EC 1.3.1.98). Catalysed by UDP-N-acetylmuramate dehydrogenase: murB (M0220_14985). Alternatively: UDP-N-acetylmuramate + NADP+ <=> UDP-N-acetyl-3-(1-carboxyvinyl)-D-glucosamine + NADPH + H+ (R03192, EC 1.3.1.98). Catalysed by UDP-N-acetylmuramate dehydrogenase: murB.

[Methylcitrate cycle (module M00982, complete in this genome)]
Step 1: Oxaloacetate + Propanoyl-CoA <=> 2-Methylcitrate. 2-Methylcitrate + CoA <=> Propanoyl-CoA + Oxaloacetate + H2O (R00931, EC 2.3.3.5). Catalysed by 2-methylcitrate synthase: prpC.
Step 2: 2-Methylcitrate <=> 2-Methyl-trans-aconitate. 2-Methylcitrate <=> 2-Methyl-trans-aconitate + H2O (R11263, EC 4.2.1.117). Catalysed by 2-methylcitrate dehydratase (2-methyl-trans-aconitate forming): acnD (M0220_01850).
Step 3: 2-Methyl-trans-aconitate <=> (Z)-But-2-ene-1,2,3-tricarboxylate (R11264, EC 5.3.3.-). Catalysed by 2-methylaconitate isomerase: prpF (M0220_01845).
Step 4: (Z)-But-2-ene-1,2,3-tricarboxylate <=> (2S,3R)-3-Hydroxybutane-1,2,3-tricarboxylate. (2S,3R)-3-Hydroxybutane-1,2,3-tricarboxylate <=> (Z)-But-2-ene-1,2,3-tricarboxylate + H2O (R04425, EC 4.2.1.99). Catalysed by aconitate hydratase 2 / 2-methylisocitrate dehydratase: acnB; aconitate hydratase A / 2-methylisocitrate dehydratase: acnA.
Step 5: (2S,3R)-3-Hydroxybutane-1,2,3-tricarboxylate <=> Succinate. (2S,3R)-3-Hydroxybutane-1,2,3-tricarboxylate <=> Pyruvate + Succinate (R00409, EC 4.1.3.30). Catalysed by methylisocitrate lyase: prpB (M0220_01860).
Step 6: Succinate <=> Fumarate. Quinone + Succinate <=> Hydroquinone + Fumarate (R02164, EC 1.3.5.1). Catalysed by succinate dehydrogenase flavoprotein subunit: sdhA (M0220_02785); succinate dehydrogenase cytochrome b subunit: sdhC (M0220_02795); succinate dehydrogenase membrane anchor subunit: sdhD (M0220_02790).
Step 7: Fumarate <=> (S)-Malate. (S)-Malate <=> Fumarate + H2O (R01082, EC 4.2.1.2). Catalysed by fumarate hydratase, class I: M0220_16270; fumarate hydratase, class II: M0220_00095.
Step 8: (S)-Malate <=> Oxaloacetate. Reaction R00342 or R00361.

[Shikimate pathway, phosphoenolpyruvate + erythrose-4P => chorismate (module M00022, complete in this genome)]
Step 1: Phosphoenolpyruvate + D-Erythrose 4-phosphate <=> 2-Dehydro-3-deoxy-D-arabino-heptonate 7-phosphate. Phosphoenolpyruvate + D-Erythrose 4-phosphate + H2O <=> 2-Dehydro-3-deoxy-D-arabino-heptonate 7-phosphate + Orthophosphate (R01826, EC 2.5.1.54). Catalysed by 3-deoxy-7-phosphoheptulonate synthase: M0220_15180.
Step 2: 2-Dehydro-3-deoxy-D-arabino-heptonate 7-phosphate <=> 3-Dehydroquinate. 2-Dehydro-3-deoxy-D-arabino-heptonate 7-phosphate <=> 3-Dehydroquinate + Orthophosphate (R03083, EC 4.2.3.4). Catalysed by 3-dehydroquinate synthase: aroB (M0220_04165).
Step 3: 3-Dehydroquinate <=> 3-Dehydroshikimate. 3-Dehydroquinate <=> 3-Dehydroshikimate + H2O (R03084, EC 4.2.1.10). Catalysed by 3-dehydroquinate dehydratase II: aroQ (M0220_08140).
Step 4: 3-Dehydroshikimate <=> Shikimate. Shikimate + NADP+ <=> 3-Dehydroshikimate + NADPH + H+ (R02413, EC 1.1.1.25). Catalysed by shikimate dehydrogenase: aroE (M0220_04565).
Step 5: Shikimate <=> Shikimate 3-phosphate. ATP + Shikimate <=> ADP + Shikimate 3-phosphate (R02412, EC 2.7.1.71). Catalysed by shikimate kinase: aroK (M0220_04170).
Step 6: Shikimate 3-phosphate <=> 5-O-(1-Carboxyvinyl)-3-phosphoshikimate. Reaction R03460.
Step 7: 5-O-(1-Carboxyvinyl)-3-phosphoshikimate <=> Chorismate. 5-O-(1-Carboxyvinyl)-3-phosphoshikimate <=> Chorismate + Orthophosphate (R01714, EC 4.2.3.5). Catalysed by chorismate synthase: aroC (M0220_02265).

[Ubiquinone biosynthesis, prokaryotes, chorismate (+ polyprenyl-PP) => ubiquinol (module M00117, complete in this genome)]
Step 1: Chorismate <=> 4-Hydroxybenzoate. Reaction R01302.
Step 2: 4-Hydroxybenzoate + all-trans-Polyprenyl diphosphate <=> 4-Hydroxy-3-polyprenylbenzoate. all-trans-Polyprenyl diphosphate + 4-Hydroxybenzoate <=> 4-Hydroxy-3-polyprenylbenzoate + Diphosphate (R05000, EC 2.5.1.39). Catalysed by 4-hydroxybenzoate polyprenyltransferase: ubiA (M0220_08040).
Step 3: 4-Hydroxy-3-polyprenylbenzoate <=> 2-Polyprenylphenol. 2-Polyprenylphenol + CO2 <=> 4-Hydroxy-3-polyprenylbenzoate (R04985, EC 4.1.1.98). Catalysed by 4-hydroxy-3-polyprenylbenzoate decarboxylase: ubiD (M0220_10665).
Step 4: 2-Polyprenylphenol <=> 2-Polyprenyl-6-hydroxyphenol. Reaction R08768.
Step 5: 2-Polyprenyl-6-hydroxyphenol <=> 2-Polyprenyl-6-methoxyphenol. 2-Polyprenyl-6-hydroxyphenol + S-Adenosyl-L-methionine <=> 2-Polyprenyl-6-methoxyphenol + S-Adenosyl-L-homocysteine (R08769, EC 2.1.1.222). Catalysed by 2-polyprenyl-6-hydroxyphenyl methylase / 3-demethylubiquinone-9 3-methyltransferase: ubiG (M0220_16375).
Step 6: 2-Polyprenyl-6-methoxyphenol <=> 2-Methoxy-6-all-trans-polyprenyl-1,4-benzoquinol. 2-Polyprenyl-6-methoxyphenol + Oxygen <=> 2-Methoxy-6-all-trans-polyprenyl-1,4-benzoquinol + H2O (R12658, EC 1.14.13.-). Catalysed by 2-octaprenyl-6-methoxyphenol hydroxylase: ubiH (M0220_07540).
Step 7: 2-Methoxy-6-all-trans-polyprenyl-1,4-benzoquinol <=> 5-Methoxy-2-methyl-3-(all-trans-polyprenyl)benzene-1,4-diol. S-Adenosyl-L-methionine + 2-Methoxy-6-all-trans-polyprenyl-1,4-benzoquinol <=> S-Adenosyl-L-homocysteine + 5-Methoxy-2-methyl-3-(all-trans-polyprenyl)benzene-1,4-diol (R09737, EC 2.1.1.201). Catalysed by demethylmenaquinone methyltransferase / 2-methoxy-6-polyprenyl-1,4-benzoquinol methylase: ubiE (M0220_04855).
Step 8: 5-Methoxy-2-methyl-3-(all-trans-polyprenyl)benzene-1,4-diol <=> 3-Demethylubiquinol. Reaction R12067.
Step 9: 3-Demethylubiquinol <=> Ubiquinol. S-Adenosyl-L-methionine + 3-Demethylubiquinol <=> S-Adenosyl-L-homocysteine + Ubiquinol (R12657, EC 2.1.1.64). Catalysed by 2-polyprenyl-6-hydroxyphenyl methylase / 3-demethylubiquinone-9 3-methyltransferase: ubiG.

[Pyridoxal phosphate biosynthesis, erythrose-4P => pyridoxal-P (module M00124, complete in this genome)]
Step 1: D-Erythrose 4-phosphate <=> 4-Phospho-D-erythronate. Reaction R01825.
Step 2: 4-Phospho-D-erythronate <=> 2-Oxo-3-hydroxy-4-phosphobutanoate. 4-Phospho-D-erythronate + NAD+ <=> 2-Oxo-3-hydroxy-4-phosphobutanoate + NADH + H+ (R04210, EC 1.1.1.290). Catalysed by erythronate-4-phosphate dehydrogenase: pdxB (M0220_02470).
Step 3: 2-Oxo-3-hydroxy-4-phosphobutanoate <=> O-Phospho-4-hydroxy-L-threonine. O-Phospho-4-hydroxy-L-threonine + 2-Oxoglutarate <=> 2-Oxo-3-hydroxy-4-phosphobutanoate + L-Glutamate (R05085, EC 2.6.1.52). Catalysed by phosphoserine aminotransferase: serC (M0220_15995).
Step 4: O-Phospho-4-hydroxy-L-threonine <=> 2-Amino-3-oxo-4-phosphonooxybutyrate. O-Phospho-4-hydroxy-L-threonine + NAD+ <=> 2-Amino-3-oxo-4-phosphonooxybutyrate + NADH + H+ (R05681, EC 1.1.1.262). Catalysed by 4-hydroxythreonine-4-phosphate dehydrogenase: pdxA (M0220_11650).
Step 5: 2-Amino-3-oxo-4-phosphonooxybutyrate <=> 3-Amino-2-oxopropyl phosphate. 2-Amino-3-oxo-4-phosphonooxybutyrate <=> 3-Amino-2-oxopropyl phosphate + CO2 (R07406, EC 1.1.1.262). Catalysed by 4-hydroxythreonine-4-phosphate dehydrogenase: pdxA.
Step 6: 3-Amino-2-oxopropyl phosphate <=> Pyridoxine phosphate. 3-Amino-2-oxopropyl phosphate + 1-Deoxy-D-xylulose 5-phosphate <=> Pyridoxine phosphate + Orthophosphate + 2 H2O (R05838, EC 2.6.99.2). Catalysed by pyridoxine 5-phosphate synthase: pdxJ (M0220_15235).
Step 7: Pyridoxine phosphate <=> Pyridoxal phosphate. Pyridoxine phosphate + Oxygen <=> Hydrogen peroxide + Pyridoxal phosphate (R00278, EC 1.4.3.5). Catalysed by pyridoxamine 5'-phosphate oxidase: pdxH (M0220_16535).

[Pyrimidine deoxyribonucleotide biosynthesis, UDP => dTTP (module M00938, complete in this genome)]
Step 1: UDP <=> dUDP. dUDP + Thioredoxin disulfide + H2O <=> Thioredoxin + UDP (R02018, EC 1.17.4.1). Catalysed by ribonucleoside-diphosphate reductase beta chain: nrdF (M0220_15125).
Step 2: dUDP <=> dUTP. ATP + dUDP <=> ADP + dUTP (R02331, EC 2.7.4.6). Catalysed by nucleoside-diphosphate kinase: ndk (M0220_04500).
Step 3: dUTP <=> dUMP. dUTP + H2O <=> dUMP + Diphosphate (R02100, EC 3.6.1.23). Catalysed by dUTP diphosphatase: dut (M0220_05460).
Step 4: dUMP <=> dTMP. dUMP + 5,10-Methylenetetrahydrofolate <=> Dihydrofolate + dTMP (R02101, EC 2.1.1.45). Catalysed by thymidylate synthase: M0220_13305.
Step 5: dTMP <=> dTDP. ATP + dTMP <=> ADP + dTDP (R02094, EC 2.7.4.9). Catalysed by dTMP kinase: tmk (M0220_15060).
Step 6: dTDP <=> dTTP. ATP + dTDP <=> ADP + dTTP (R02093, EC 2.7.4.6). Catalysed by nucleoside-diphosphate kinase: ndk.

[Riboflavin biosynthesis, plants and bacteria, GTP => riboflavin/FMN/FAD (module M00125, complete in this genome)]
Step 1: GTP <=> 2,5-Diamino-6-(5-phospho-D-ribosylamino)pyrimidin-4(3H)-one. GTP + 4 H2O <=> Formate + 2,5-Diamino-6-(5-phospho-D-ribosylamino)pyrimidin-4(3H)-one + 2 Orthophosphate (R00425, EC 3.5.4.25). Catalysed by GTP cyclohydrolase II: ribA (M0220_03120), ribA (M0220_09120); 3,4-dihydroxy 2-butanone 4-phosphate synthase / GTP cyclohydrolase II: ribBA (M0220_13155).
Step 2: 2,5-Diamino-6-(5-phospho-D-ribosylamino)pyrimidin-4(3H)-one <=> 5-Amino-6-(5'-phosphoribosylamino)uracil. 2,5-Diamino-6-(5-phospho-D-ribosylamino)pyrimidin-4(3H)-one + H2O <=> 5-Amino-6-(5'-phosphoribosylamino)uracil + Ammonia (R03459, EC 3.5.4.26). Catalysed by diaminohydroxyphosphoribosylaminopyrimidine deaminase / 5-amino-6-(5-phosphoribosylamino)uracil reductase: ribD (M0220_13150).
Step 3: 5-Amino-6-(5'-phosphoribosylamino)uracil <=> 5-Amino-6-(5'-phospho-D-ribitylamino)uracil. 5-Amino-6-(5'-phospho-D-ribitylamino)uracil + NADP+ <=> 5-Amino-6-(5'-phosphoribosylamino)uracil + NADPH + H+ (R03458, EC 1.1.1.193). Catalysed by diaminohydroxyphosphoribosylaminopyrimidine deaminase / 5-amino-6-(5-phosphoribosylamino)uracil reductase: ribD.
Step 4: 5-Amino-6-(5'-phospho-D-ribitylamino)uracil <=> 5-Amino-6-(1-D-ribitylamino)uracil. Reaction R07280.
Step 5: New starting compound: D-Ribulose 5-phosphate <=> L-3,4-Dihydroxybutan-2-one 4-phosphate. D-Ribulose 5-phosphate <=> L-3,4-Dihydroxybutan-2-one 4-phosphate + Formate (R07281, EC 4.1.99.12). Catalysed by 3,4-dihydroxy 2-butanone 4-phosphate synthase / GTP cyclohydrolase II: ribBA.
Step 6: 5-Amino-6-(1-D-ribitylamino)uracil + L-3,4-Dihydroxybutan-2-one 4-phosphate <=> 6,7-Dimethyl-8-(D-ribityl)lumazine. 5-Amino-6-(1-D-ribitylamino)uracil + L-3,4-Dihydroxybutan-2-one 4-phosphate <=> 6,7-Dimethyl-8-(D-ribityl)lumazine + 2 H2O + Orthophosphate (R04457, EC 2.5.1.78). Catalysed by 6,7-dimethyl-8-ribityllumazine synthase: ribE (M0220_13160).
Step 7: 6,7-Dimethyl-8-(D-ribityl)lumazine <=> Riboflavin. Reaction R00066.
Step 8: Riboflavin <=> FMN. Reaction R00549.
Step 9: FMN <=> FAD. Reaction R00161.

[Guanine ribonucleotide biosynthesis, IMP => GDP,GTP (module M00050, complete in this genome)]
Step 1: IMP <=> Xanthosine 5'-phosphate. IMP + NAD+ + H2O <=> Xanthosine 5'-phosphate + NADH + H+ (R01130, EC 1.1.1.205). Catalysed by IMP dehydrogenase: guaB (M0220_03900).
Step 2: Xanthosine 5'-phosphate <=> GMP. ATP + Xanthosine 5'-phosphate + Ammonia <=> AMP + Diphosphate + GMP (R01230, EC 6.3.5.2). Catalysed by GMP synthase (glutamine-hydrolysing): guaA (M0220_03895). Alternatively: ATP + Xanthosine 5'-phosphate + L-Glutamine + H2O <=> AMP + Diphosphate + GMP + L-Glutamate (R01231, EC 6.3.5.2). Catalysed by GMP synthase (glutamine-hydrolysing): guaA.
Step 3: GMP <=> GDP. ATP + GMP <=> ADP + GDP (R00332, EC 2.7.4.8). Catalysed by guanylate kinase: gmk (M0220_07980).
Step 4: GDP <=> GTP. ATP + GDP <=> ADP + GTP (R00330, EC 2.7.4.6). Catalysed by nucleoside-diphosphate kinase: ndk.

[Pentose phosphate pathway, non-oxidative phase, fructose-6P => ribose-5P (module M00007, complete in this genome)]
Step 1: D-Fructose 6-phosphate + D-Glyceraldehyde 3-phosphate <=> D-Erythrose 4-phosphate + D-Xylulose 5-phosphate (R01067, EC 2.2.1.1). Catalysed by transketolase: tkt (M0220_07400).
Step 2: D-Erythrose 4-phosphate + D-Fructose 6-phosphate <=> Sedoheptulose 7-phosphate + D-Glyceraldehyde 3-phosphate. Sedoheptulose 7-phosphate + D-Glyceraldehyde 3-phosphate <=> D-Erythrose 4-phosphate + D-Fructose 6-phosphate (R08575, EC 2.2.1.2). Catalysed by transaldolase: tal (M0220_01670).
Step 3: Sedoheptulose 7-phosphate + D-Glyceraldehyde 3-phosphate <=> D-Ribose 5-phosphate + D-Xylulose 5-phosphate (R01641, EC 2.2.1.1). Catalysed by transketolase: tkt.
Step 4: D-Xylulose 5-phosphate <=> D-Ribulose 5-phosphate. D-Ribulose 5-phosphate <=> D-Xylulose 5-phosphate (R01529, EC 5.1.3.1). Catalysed by ribulose-phosphate 3-epimerase: rpe (M0220_01960).
Step 5: D-Ribulose 5-phosphate <=> D-Ribose 5-phosphate. D-Ribose 5-phosphate <=> D-Ribulose 5-phosphate (R01056, EC 5.3.1.6). Catalysed by ribose 5-phosphate isomerase A: rpiA (M0220_07575).

[Biotin biosynthesis, pimeloyl-ACP/CoA => biotin (module M00123, complete in this genome)]
Step 1: Pimeloyl-[acyl-carrier protein] <=> 8-Amino-7-oxononanoate. Pimeloyl-[acyl-carrier protein] + L-Alanine <=> 8-Amino-7-oxononanoate + Acyl-carrier protein + CO2 (R10124, EC 2.3.1.47). Catalysed by 8-amino-7-oxononanoate synthase: bioF (M0220_04640).
Step 2: New starting compound: Pimeloyl-CoA <=> 8-Amino-7-oxononanoate. Pimeloyl-CoA + L-Alanine <=> 8-Amino-7-oxononanoate + CoA + CO2 (R03210, EC 2.3.1.47). Catalysed by 8-amino-7-oxononanoate synthase: bioF.
Step 3: 8-Amino-7-oxononanoate <=> 7,8-Diaminononanoate. S-Adenosyl-L-methionine + 8-Amino-7-oxononanoate <=> S-Adenosyl-4-methylthio-2-oxobutanoate + 7,8-Diaminononanoate (R03231, EC 2.6.1.62). Catalysed by adenosylmethionine---8-amino-7-oxononanoate aminotransferase: bioA (M0220_04660).
Step 4: 7,8-Diaminononanoate <=> Dethiobiotin. ATP + 7,8-Diaminononanoate + CO2 <=> ADP + Orthophosphate + Dethiobiotin (R03182, EC 6.3.3.3). Catalysed by dethiobiotin synthetase: bioD (M0220_04655).
Step 5: Dethiobiotin <=> Biotin. Dethiobiotin + Sulfur donor + 2 S-Adenosyl-L-methionine + 2 e- + 2 H+ <=> Biotin + 2 L-Methionine + 2 5'-Deoxyadenosine (R01078, EC 2.8.1.6). Catalysed by biotin synthase: bioB (M0220_04635).

[Tryptophan biosynthesis, chorismate => tryptophan (module M00023, complete in this genome)]
Step 1: Chorismate <=> Anthranilate. Chorismate + Ammonia <=> Anthranilate + Pyruvate + H2O (R00985, EC 4.1.3.27). Catalysed by anthranilate synthase component II: M0220_15285. Alternatively: Chorismate + L-Glutamine <=> Anthranilate + Pyruvate + L-Glutamate (R00986, EC 4.1.3.27). Catalysed by anthranilate synthase component II: M0220_15285.
Step 2: Anthranilate <=> N-(5-Phospho-D-ribosyl)anthranilate. Reaction R01073.
Step 3: N-(5-Phospho-D-ribosyl)anthranilate <=> 1-(2-Carboxyphenylamino)-1-deoxy-D-ribulose 5-phosphate. Reaction R03509.
Step 4: 1-(2-Carboxyphenylamino)-1-deoxy-D-ribulose 5-phosphate <=> Indoleglycerol phosphate. 1-(2-Carboxyphenylamino)-1-deoxy-D-ribulose 5-phosphate <=> Indoleglycerol phosphate + CO2 + H2O (R03508, EC 4.1.1.48). Catalysed by indole-3-glycerol phosphate synthase: trpC (M0220_01920).
Step 5: Indoleglycerol phosphate <=> L-Tryptophan. L-Serine + Indoleglycerol phosphate <=> L-Tryptophan + D-Glyceraldehyde 3-phosphate + H2O (R02722, EC 4.2.1.20). Catalysed by tryptophan synthase alpha chain: trpA (M0220_00210), trpA (M0220_12480); tryptophan synthase beta chain: trpB (M0220_12475).

[Ornithine biosynthesis, glutamate => ornithine (module M00028, complete in this genome)]
Step 1: L-Glutamate <=> N-Acetyl-L-glutamate. Acetyl-CoA + L-Glutamate <=> CoA + N-Acetyl-L-glutamate (R00259, EC 2.3.1.1). Catalysed by amino-acid N-acetyltransferase: argA (M0220_03945).
Step 2: N-Acetyl-L-glutamate <=> N-Acetyl-L-glutamate 5-phosphate. ATP + N-Acetyl-L-glutamate <=> ADP + N-Acetyl-L-glutamate 5-phosphate (R02649, EC 2.7.2.8). Catalysed by acetylglutamate kinase: argB (M0220_05470).
Step 3: N-Acetyl-L-glutamate 5-phosphate <=> N-Acetyl-L-glutamate 5-semialdehyde. N-Acetyl-L-glutamate 5-semialdehyde + Orthophosphate + NADP+ <=> N-Acetyl-L-glutamate 5-phosphate + NADPH + H+ (R03443, EC 1.2.1.38). Catalysed by N-acetyl-gamma-glutamyl-phosphate reductase: argC (M0220_07760).
Step 4: N-Acetyl-L-glutamate 5-semialdehyde <=> N-Acetylornithine. Reaction R02283.
Step 5: N-Acetylornithine <=> L-Ornithine. N-Acetylornithine + H2O <=> Acetate + L-Ornithine (R00669, EC 3.5.1.16). Catalysed by acetylornithine deacetylase: M0220_06340.

[Ectoine biosynthesis, aspartate => ectoine (module M00033, complete in this genome)]
Step 1: L-Aspartate <=> 4-Phospho-L-aspartate. Reaction R00480 (M0220_04105), as in step 1 of module M00016.
Step 2: 4-Phospho-L-aspartate <=> L-Aspartate 4-semialdehyde. Reaction R02291 (asd), as in step 2 of module M00016.
Step 3: L-Aspartate 4-semialdehyde <=> L-2,4-Diaminobutanoate. L-Glutamate + L-Aspartate 4-semialdehyde <=> 2-Oxoglutarate + L-2,4-Diaminobutanoate (R06977, EC 2.6.1.76). Catalysed by diaminobutyrate-2-oxoglutarate transaminase: ectB (M0220_16425).
Step 4: L-2,4-Diaminobutanoate <=> N(gamma)-Acetyldiaminobutyrate. L-2,4-Diaminobutanoate + Acetyl-CoA <=> N(gamma)-Acetyldiaminobutyrate + CoA (R06978, EC 2.3.1.178). Catalysed by L-2,4-diaminobutyric acid acetyltransferase: ectA (M0220_16420).
Step 5: N(gamma)-Acetyldiaminobutyrate <=> Ectoine. Reaction R06979.

[Polyamine biosynthesis, arginine => agmatine => putrescine => spermidine (module M00133, complete in this genome)]
Step 1: L-Arginine <=> Agmatine. L-Arginine <=> Agmatine + CO2 (R00566, EC 4.1.1.19). Catalysed by arginine decarboxylase: speA (M0220_05120).
Step 2: Agmatine <=> Putrescine. Agmatine + H2O <=> Putrescine + Urea (R01157, EC 3.5.3.11). Catalysed by agmatinase: speB (M0220_10115).
Step 3: New starting compound: S-Adenosyl-L-methionine <=> S-Adenosylmethioninamine. S-Adenosyl-L-methionine + H+ <=> S-Adenosylmethioninamine + CO2 (R00178, EC 4.1.1.50). Catalysed by S-adenosylmethionine decarboxylase: speD (M0220_11620).
Step 4: S-Adenosylmethioninamine + Putrescine <=> Spermidine. S-Adenosylmethioninamine + Putrescine <=> 5'-Methylthioadenosine + Spermidine (R01920, EC 2.5.1.16). Catalysed by spermidine synthase: speE (M0220_09110).

[ADP-LDmanHep biosynthesis, sedoheptulose-7P => ADP-LDmanHep (module M00064, complete in this genome)]
Step 1: Sedoheptulose 7-phosphate <=> D-glycero-beta-D-manno-Heptose 7-phosphate. Reaction R05645.
Step 2: D-glycero-beta-D-manno-Heptose 7-phosphate <=> D-glycero-beta-D-manno-Heptose 1,7-bisphosphate. ATP + D-glycero-beta-D-manno-Heptose 7-phosphate <=> ADP + D-glycero-beta-D-manno-Heptose 1,7-bisphosphate (R05646, EC 2.7.1.167). Catalysed by D-beta-D-heptose 7-phosphate kinase / D-beta-D-heptose 1-phosphate adenosyltransferase: hldE (M0220_07585).
Step 3: D-glycero-beta-D-manno-Heptose 1,7-bisphosphate <=> D-glycero-beta-D-manno-Heptose 1-phosphate. D-glycero-beta-D-manno-Heptose 1,7-bisphosphate + H2O <=> D-glycero-beta-D-manno-Heptose 1-phosphate + Orthophosphate (R05647, EC 3.1.3.82). Catalysed by D-glycero-D-manno-heptose 1,7-bisphosphate phosphatase: gmhB (M0220_07640).
Step 4: D-glycero-beta-D-manno-Heptose 1-phosphate <=> ADP-D-glycero-beta-D-manno-heptose. ATP + D-glycero-beta-D-manno-Heptose 1-phosphate <=> Diphosphate + ADP-D-glycero-beta-D-manno-heptose (R05644, EC 2.7.7.70). Catalysed by D-beta-D-heptose 7-phosphate kinase / D-beta-D-heptose 1-phosphate adenosyltransferase: hldE.
Step 5: ADP-D-glycero-beta-D-manno-heptose <=> ADP-L-glycero-beta-D-manno-heptose (R05176, EC 5.1.3.20). Catalysed by ADP-L-glycero-D-manno-heptose 6-epimerase: rfaD (M0220_07625).

[Citrate cycle, second carbon oxidation, 2-oxoglutarate => oxaloacetate (module M00011, complete in this genome)]
Step 1: 2-Oxoglutarate + Enzyme N6-(lipoyl)lysine => [Dihydrolipoyllysine-residue succinyltransferase] S-succinyldihydrolipoyllysine. Reaction R00621 then R03316 or R01700.
Step 2: [Dihydrolipoyllysine-residue succinyltransferase] S-succinyldihydrolipoyllysine => Succinyl-CoA + Enzyme N6-(dihydrolipoyl)lysine. Succinyl-CoA + Enzyme N6-(dihydrolipoyl)lysine <=> CoA + [Dihydrolipoyllysine-residue succinyltransferase] S-succinyldihydrolipoyllysine (R02570, EC 2.3.1.61). Catalysed by 2-oxoglutarate dehydrogenase E2 component (dihydrolipoamide succinyltransferase): odhB (M0220_02770).
Step 3: Enzyme N6-(dihydrolipoyl)lysine <=> Enzyme N6-(lipoyl)lysine. Enzyme N6-(dihydrolipoyl)lysine + NAD+ <=> Enzyme N6-(lipoyl)lysine + NADH + H+ (R07618, EC 1.8.1.4). Catalysed by dihydrolipoyl dehydrogenase: lpdA (M0220_02765).
Step 4: Succinyl-CoA <=> Succinate. ATP + Succinate + CoA <=> ADP + Orthophosphate + Succinyl-CoA (R00405, EC 6.2.1.5). Catalysed by succinyl-CoA synthetase alpha subunit: sucD (M0220_02755); succinyl-CoA synthetase beta subunit: sucC (M0220_02760).
Step 5: Succinate <=> Fumarate. Reaction R02164 (sdhA, sdhC, sdhD), as in step 6 of module M00982.
Step 6: Fumarate <=> (S)-Malate. Reaction R01082 (M0220_16270, M0220_00095), as in step 7 of module M00982.
Step 7: (S)-Malate <=> Oxaloacetate. Reaction R00342 or R00361.

[Glycine cleavage system (module M00621, complete in this genome)]
Step 1: Glycine + Lipoylprotein <=> [Protein]-S8-aminomethyldihydrolipoyllysine + CO2 (R03425, EC 1.4.4.2). Catalysed by glycine cleavage system P protein (glycine dehydrogenase): gcvP (M0220_16110).
Step 2: [Protein]-S8-aminomethyldihydrolipoyllysine + Tetrahydrofolate <=> Dihydrolipoylprotein + 5,10-Methylenetetrahydrofolate + Ammonia (R04125, EC 2.1.2.10). Catalysed by glycine cleavage system T protein (aminomethyltransferase): gcvT (M0220_16125).
Step 3: Dihydrolipoylprotein <=> Lipoylprotein. Dihydrolipoylprotein + NAD+ <=> Lipoylprotein + NADH + H+ (R03815, EC 1.8.1.4). Catalysed by dihydrolipoyl dehydrogenase: lpdA.
Step 4: From the substrate of step 2: Glycine + Tetrahydrofolate <=> Ammonia + 5,10-Methylenetetrahydrofolate. Glycine + Tetrahydrofolate + NAD+ <=> 5,10-Methylenetetrahydrofolate + Ammonia + CO2 + NADH + H+ (R01221, EC 1.4.1.27). Catalysed by glycine cleavage system P protein (glycine dehydrogenase): gcvP; dihydrolipoyl dehydrogenase: lpdA; glycine cleavage system T protein (aminomethyltransferase): gcvT; glycine cleavage system H protein: gcvH (M0220_16115).

[Benzoate degradation, benzoate => catechol / methylbenzoate => methylcatechol (module M00551, complete in this genome)]
Step 1: Benzoate <=> (1R,6S)-1,6-Dihydroxycyclohexa-2,4-diene-1-carboxylate. Benzoate + NADH + H+ + Oxygen <=> (1R,6S)-1,6-Dihydroxycyclohexa-2,4-diene-1-carboxylate + NAD+ (R05621, EC 1.14.12.10). Catalysed by benzoate/toluate 1,2-dioxygenase subunit beta: benB (M0220_10065).
Step 2: (1R,6S)-1,6-Dihydroxycyclohexa-2,4-diene-1-carboxylate <=> Catechol. Reaction R00813.
Step 3: New starting compound: Toluate <=> cis-1,2-Dihydroxy-4-methylcyclohexa-3,5-diene-1-carboxylate. Toluate + Oxygen + NADH + H+ <=> cis-1,2-Dihydroxy-4-methylcyclohexa-3,5-diene-1-carboxylate + NAD+ (R05290, EC 1.14.12.-). Catalysed by benzoate/toluate 1,2-dioxygenase subunit beta: benB.
Step 4: cis-1,2-Dihydroxy-4-methylcyclohexa-3,5-diene-1-carboxylate <=> 4-Methylcatechol. Reaction R05292.
Step 5: New starting compound: o-Toluate <=> 1,2-Dihydroxy-6-methylcyclohexa-3,5-dienecarboxylate. o-Toluate + Oxygen + NADH + H+ <=> 1,2-Dihydroxy-6-methylcyclohexa-3,5-dienecarboxylate + NAD+ (R05428, EC 1.14.12.-). Catalysed by benzoate/toluate 1,2-dioxygenase subunit beta: benB.
Step 6: 1,2-Dihydroxy-6-methylcyclohexa-3,5-dienecarboxylate <=> 2,3-Dihydroxytoluene. Reaction R05314.
Step 7: New starting compound: m-Methylbenzoate <=> 1,6-Dihydroxy-5-methylcyclohexa-2,4-dienecarboxylate. m-Methylbenzoate + NADH + Oxygen + H+ <=> 1,6-Dihydroxy-5-methylcyclohexa-2,4-dienecarboxylate + NAD+ (R05665, EC 1.14.12.-). Catalysed by benzoate/toluate 1,2-dioxygenase subunit beta: benB.
Step 8: 1,6-Dihydroxy-5-methylcyclohexa-2,4-dienecarboxylate <=> 2,3-Dihydroxytoluene. Reaction R05309.

[Lipoic acid biosynthesis, plants and bacteria, octanoyl-ACP => dihydrolipoyl-E2/H (module M00881, complete in this genome)]
Step 1: Octanoyl-[acp] <=> [Lipoyl-carrier protein E2]-N6-octanoyl-L-lysine. Octanoyl-[acp] + Lipoyl-carrier protein E2 <=> [Lipoyl-carrier protein E2]-N6-octanoyl-L-lysine + Acyl-carrier protein (R12427, EC 2.3.1.181). Catalysed by lipoyl(octanoyl) transferase: lipB (M0220_00475).
Step 2: [Lipoyl-carrier protein E2]-N6-octanoyl-L-lysine <=> Enzyme N6-(dihydrolipoyl)lysine. [Lipoyl-carrier protein E2]-N6-octanoyl-L-lysine + [Fe-S] cluster scaffold protein carrying a [4Fe-4S]2+ cluster + 2 S-Adenosyl-L-methionine + 2 Reduced [2Fe-2S] ferredoxin + 8 H+ <=> Enzyme N6-(dihydrolipoyl)lysine + [Fe-S] cluster scaffold protein + 2 Hydrogen sulfide + 4 Fe2+ + 2 L-Methionine + 2 5'-Deoxyadenosine + 2 Oxidized [2Fe-2S] ferredoxin (R12423, EC 2.8.1.8). Catalysed by lipoyl synthase: lipA (M0220_00470).
Step 3: From the substrate of step 1: Octanoyl-[acp] <=> [Glycine cleavage system H]-N6-octanoyl-L-lysine. Octanoyl-[acp] + Glycine cleavage system H <=> [Glycine cleavage system H]-N6-octanoyl-L-lysine + Acyl-carrier protein (R12428, EC 2.3.1.181). Catalysed by lipoyl(octanoyl) transferase: lipB.
Step 4: [Glycine cleavage system H]-N6-octanoyl-L-lysine <=> Dihydrolipoylprotein. [Glycine cleavage system H]-N6-octanoyl-L-lysine + [Fe-S] cluster scaffold protein carrying a [4Fe-4S]2+ cluster + 2 S-Adenosyl-L-methionine + 2 Reduced [2Fe-2S] ferredoxin + 8 H+ <=> Dihydrolipoylprotein + [Fe-S] cluster scaffold protein + 2 Hydrogen sulfide + 4 Fe2+ + 2 L-Methionine + 2 5'-Deoxyadenosine + 2 Oxidized [2Fe-2S] ferredoxin (R12424, EC 2.8.1.8). Catalysed by lipoyl synthase: lipA.

[Ectoine degradation, ectoine => aspartate (module M00919, complete in this genome)]
Step 1: Ectoine <=> N(alpha)-Acetyl-L-2,4-diaminobutyrate. Ectoine + H2O <=> N(alpha)-Acetyl-L-2,4-diaminobutyrate (R09800, EC 3.5.4.44). Catalysed by ectoine hydrolase: doeA (M0220_11395).
Step 2: N(alpha)-Acetyl-L-2,4-diaminobutyrate <=> L-2,4-Diaminobutanoate. N(alpha)-Acetyl-L-2,4-diaminobutyrate + H2O <=> L-2,4-Diaminobutanoate + Acetate (R09801, EC 3.5.1.125). Catalysed by N2-acetyl-L-2,4-diaminobutanoate deacetylase: doeB (M0220_11400).
Step 3: L-2,4-Diaminobutanoate <=> L-Aspartate 4-semialdehyde. Reaction R06977 (ectB), as in step 3 of module M00033.
Step 4: L-Aspartate 4-semialdehyde <=> L-Aspartate. L-Aspartate 4-semialdehyde + NAD+ + H2O <=> L-Aspartate + NADH + H+ (R09805, EC 1.2.1.-). Catalysed by aspartate-semialdehyde dehydrogenase: M0220_11410.

[Serine biosynthesis, glycerate-3P => serine (module M00020, complete in this genome)]
Step 1: 3-Phospho-D-glycerate <=> 3-Phosphonooxypyruvate. 3-Phospho-D-glycerate + NAD+ <=> 3-Phosphonooxypyruvate + NADH + H+ (R01513, EC 1.1.1.95). Catalysed by D-3-phosphoglycerate dehydrogenase / 2-oxoglutarate reductase: serA (M0220_09155).
Step 2: 3-Phosphonooxypyruvate <=> O-Phospho-L-serine. O-Phospho-L-serine + 2-Oxoglutarate <=> 3-Phosphonooxypyruvate + L-Glutamate (R04173, EC 2.6.1.52). Catalysed by phosphoserine aminotransferase: serC.
Step 3: O-Phospho-L-serine <=> L-Serine. O-Phospho-L-serine + H2O <=> L-Serine + Orthophosphate (R00582, EC 3.1.3.3). Catalysed by phosphoserine phosphatase: serB (M0220_14335).

[Adenine ribonucleotide biosynthesis, IMP => ADP,ATP (module M00049, complete in this genome)]
Step 1: IMP <=> N6-(1,2-Dicarboxyethyl)-AMP. Reaction R01135.
Step 2: N6-(1,2-Dicarboxyethyl)-AMP <=> AMP. N6-(1,2-Dicarboxyethyl)-AMP <=> Fumarate + AMP (R01083, EC 4.3.2.2). Catalysed by adenylosuccinate lyase: purB.
Step 3: AMP <=> ADP. ATP + AMP <=> 2 ADP (R00127, EC 2.7.4.3). Catalysed by adenylate kinase: adk (M0220_10965).
Step 4: ADP <=> ATP. ATP + NDP <=> ADP + Nucleoside triphosphate (R00331, EC 2.7.4.6). Catalysed by nucleoside-diphosphate kinase: ndk.

[Pantothenate biosynthesis, valine/L-aspartate => pantothenate (module M00119, complete in this genome)]
Step 1: L-Valine <=> 3-Methyl-2-oxobutanoic acid. Reaction R01214.
Step 2: 3-Methyl-2-oxobutanoic acid <=> 2-Dehydropantoate. 5,10-Methylenetetrahydrofolate + 3-Methyl-2-oxobutanoic acid + H2O <=> Tetrahydrofolate + 2-Dehydropantoate (R01226, EC 2.1.2.11). Catalysed by 3-methyl-2-oxobutanoate hydroxymethyltransferase: panB (M0220_06075).
Step 3: 2-Dehydropantoate <=> (R)-Pantoate. Reaction R02472.
Step 4: New starting compound: L-Aspartate <=> beta-Alanine. L-Aspartate <=> beta-Alanine + CO2 (R00489, EC 4.1.1.11). Catalysed by aspartate 1-decarboxylase: M0220_06085.
Step 5: (R)-Pantoate + beta-Alanine <=> Pantothenate. ATP + (R)-Pantoate + beta-Alanine <=> AMP + Diphosphate + Pantothenate (R02473, EC 6.3.2.1). Catalysed by pantoate--beta-alanine ligase: panC (M0220_06080).

[Entner-Doudoroff pathway, glucose-6P => glyceraldehyde-3P + pyruvate (module M00008, complete in this genome)]
Step 1: beta-D-Glucose 6-phosphate <=> D-Glucono-1,5-lactone 6-phosphate. beta-D-Glucose 6-phosphate + NADP+ <=> D-Glucono-1,5-lactone 6-phosphate + NADPH + H+ (R02736, EC 1.1.1.363, 1.1.1.49). Catalysed by glucose-6-phosphate 1-dehydrogenase: zwf (M0220_00885).
Step 2: D-Glucono-1,5-lactone 6-phosphate <=> 6-Phospho-D-gluconate. D-Glucono-1,5-lactone 6-phosphate + H2O <=> 6-Phospho-D-gluconate (R02035, EC 3.1.1.31). Catalysed by 6-phosphogluconolactonase: pgl (M0220_00880).
Step 3: 6-Phospho-D-gluconate <=> 2-Dehydro-3-deoxy-6-phospho-D-gluconate. 6-Phospho-D-gluconate <=> 2-Dehydro-3-deoxy-6-phospho-D-gluconate + H2O (R02036, EC 4.2.1.12). Catalysed by phosphogluconate dehydratase: edd (M0220_00850).
Step 4: 2-Dehydro-3-deoxy-6-phospho-D-gluconate <=> D-Glyceraldehyde 3-phosphate + Pyruvate. Reaction R05605.

[Dissimilatory nitrate reduction, nitrate => ammonia (module M00530, complete in this genome)]
Step 1: Nitrate <=> Nitrite. Nitrite + Acceptor + H2O <=> Nitrate + Reduced acceptor (R00798, EC 1.7.99.-). Catalysed by nitrate reductase / nitrite oxidoreductase, beta subunit: narH (M0220_05775); nitrate reductase gamma subunit: narI (M0220_05765). Alternatively: Nitrate + Hydroquinone <=> Nitrite + Quinone + H2O (R09497, EC 1.7.5.1). Catalysed by nitrate reductase / nitrite oxidoreductase, beta subunit: narH; nitrate reductase gamma subunit: narI.
Step 2: Nitrite <=> Ammonia. Ammonia + 3 NAD+ + 2 H2O <=> Nitrite + 3 NADH + 3 H+ (R00787, EC 1.7.1.15, 1.7.1.4). Catalysed by nitrite reductase (NADH) large subunit: nirB (M0220_03555); nitrite reductase (NADH) small subunit: nirD (M0220_03560); nitrite reductase [NAD(P)H] large subunit: M0220_03550.

[Leucine biosynthesis, 2-oxoisovalerate => 2-oxoisocaproate (module M00432, complete in this genome)]
Step 1: 3-Methyl-2-oxobutanoic acid + Acetyl-CoA <=> alpha-Isopropylmalate. Reaction R01213.
Step 2: alpha-Isopropylmalate => (2R,3S)-3-Isopropylmalate. alpha-Isopropylmalate <=> 2-Isopropylmaleate + H2O (R03968, EC 4.2.1.33). Catalysed by 3-isopropylmalate/(R)-2-methylmalate dehydratase large subunit: leuC (M0220_00250); 3-isopropylmalate/(R)-2-methylmalate dehydratase small subunit: leuD (M0220_00245). Then: (2R,3S)-3-Isopropylmalate <=> 2-Isopropylmaleate + H2O (R04001, EC 4.2.1.33). Catalysed by 3-isopropylmalate/(R)-2-methylmalate dehydratase large subunit: leuC; 3-isopropylmalate/(R)-2-methylmalate dehydratase small subunit: leuD.
Step 3: (2R,3S)-3-Isopropylmalate <=> 4-Methyl-2-oxopentanoate. (2R,3S)-3-Isopropylmalate + NAD+ <=> (2S)-2-Isopropyl-3-oxosuccinate + NADH + H+ (R04426, EC 1.1.1.85). Catalysed by 3-isopropylmalate dehydrogenase: leuB (M0220_00240). Then: 4-Methyl-2-oxopentanoate + CO2 <=> (2S)-2-Isopropyl-3-oxosuccinate (R01652). Non-enzymatic.

[dTDP-L-Rha biosynthesis, Glc-1P => dTDP-L-Rha (module M00793, complete in this genome)]
Step 1: D-Glucose 1-phosphate <=> dTDP-glucose. dTTP + D-Glucose 1-phosphate <=> Diphosphate + dTDP-glucose (R02328, EC 2.7.7.24). Catalysed by glucose-1-phosphate thymidylyltransferase: rfbA (M0220_13435).
Step 2: dTDP-glucose <=> dTDP-4-oxo-6-deoxy-D-glucose. dTDP-glucose <=> dTDP-4-oxo-6-deoxy-D-glucose + H2O (R06513, EC 4.2.1.46). Catalysed by dTDP-glucose 4,6-dehydratase: rfbB (M0220_13415).
Step 3: dTDP-4-oxo-6-deoxy-D-glucose <=> dTDP-4-dehydro-beta-L-rhamnose (R06514, EC 5.1.3.13). Catalysed by dTDP-4-dehydrorhamnose 3,5-epimerase: rfbC (M0220_13440).
Step 4: dTDP-4-dehydro-beta-L-rhamnose <=> dTDP-L-rhamnose. Reaction R02777.

[CMP-KDO biosynthesis, ribulose-5P => CMP-KDO (module M00063, complete in this genome)]
Step 1: D-Ribulose 5-phosphate <=> D-Arabinose 5-phosphate. Reaction R01530.
Step 2: D-Arabinose 5-phosphate <=> 3-Deoxy-D-manno-octulosonate 8-phosphate. 3-Deoxy-D-manno-octulosonate 8-phosphate + Orthophosphate <=> Phosphoenolpyruvate + D-Arabinose 5-phosphate + H2O (R03254, EC 2.5.1.55). Catalysed by 2-dehydro-3-deoxyphosphooctonate aldolase (KDO 8-P synthase): kdsA (M0220_04145).
Step 3: 3-Deoxy-D-manno-octulosonate 8-phosphate <=> 3-Deoxy-D-manno-octulosonate. Reaction R03350.
Step 4: 3-Deoxy-D-manno-octulosonate <=> CMP-3-deoxy-D-manno-octulosonate. CTP + 3-Deoxy-D-manno-octulosonate <=> Diphosphate + CMP-3-deoxy-D-manno-octulosonate (R03351, EC 2.7.7.38). Catalysed by 3-deoxy-manno-octulosonate cytidylyltransferase (CMP-KDO synthetase): kdsB (M0220_14975).

[Glutathione biosynthesis, glutamate => glutathione (module M00118, complete in this genome)]
Step 1: L-Glutamate <=> gamma-L-Glutamyl-L-cysteine. ATP + L-Glutamate + L-Cysteine <=> ADP + Orthophosphate + gamma-L-Glutamyl-L-cysteine (R00894, EC 6.3.2.2). Catalysed by glutamate---cysteine ligase: gshA (M0220_13240).
Step 2: gamma-L-Glutamyl-L-cysteine <=> Glutathione. ATP + gamma-L-Glutamyl-L-cysteine + Glycine <=> ADP + Orthophosphate + Glutathione (R00497, EC 6.3.2.3). Catalysed by glutathione synthase: gshB (M0220_07495).

[Proline biosynthesis, glutamate => proline (module M00015, complete in this genome)]
Step 1: L-Glutamate <=> L-Glutamyl 5-phosphate. ATP + L-Glutamate <=> ADP + L-Glutamyl 5-phosphate (R00239, EC 2.7.2.11). Catalysed by glutamate 5-kinase: proB (M0220_08405).
Step 2: L-Glutamyl 5-phosphate <=> L-Glutamate 5-semialdehyde. Reaction R03313.
Step 3: L-Glutamate 5-semialdehyde <=> (S)-1-Pyrroline-5-carboxylate. L-Glutamate 5-semialdehyde <=> (S)-1-Pyrroline-5-carboxylate + H2O (R03314). Non-enzymatic.
